glucosinolate biosynthesis from homomethionine in Diaphorobacter nitroreducens
Subsystem of Diaphorobacter-nitroreducens (paromita98/RECONSTRUCTION-OF-GENOME-SCALE-METABOLIC-MODEL), a genome-scale metabolic model of Diaphorobacter nitroreducens. It holds 7 reactions and 5 genes.

- H2O + L-Cysteine → H+ + Pyruvate + NH3 + H2S in the cytosol. L-Cysteine hydrogen-sulfide-lyase (deaminating; pyruvate-forming) (EC 4.4.1.1, 4.2.1.15), encoded by NZ_CP016278_1_1361493_1362770 or NZ_CP016278_1_3646229_3644937 or NZ_CP016278_1_561856_563037 or NZ_CP016278_1_653924_652644. KEGG R00782; MetaNetX MNXR96994.
- H2O + L-Cystine ⇌ Pyruvate + NH3 + Thiocysteine in the cytosol. L-Cystine L-Cysteine-lyase (deaminating) (EC 4.4.1.1, 4.2.1.15), encoded by NZ_CP016278_1_1361493_1362770 or NZ_CP016278_1_3646229_3644937 or NZ_CP016278_1_561856_563037 or NZ_CP016278_1_653924_652644. KEGG R02408; MetaNetX MNXR96943.
- H2O + Cystathionine → Pyruvate + NH3 + Homocysteine in the cytosol. Cystathionine L-homocysteine-lyase (deaminating) (EC 4.4.1.13, 4.4.1.6, 4.4.1.8), encoded by NZ_CP016278_1_1346368_1345160.
- H2O + Selenocystathionine → Pyruvate + NH3 + Selenohomocysteine in the cytosol. Selenocystathionine L-homocysteine-lyase (deaminating) (EC 4.4.1.13, 4.4.1.6, 4.4.1.8), encoded by NZ_CP016278_1_1346368_1345160. KEGG R04941; MetaNetX MNXR104316.
- H2O + H+ + S-Alkyl-L-cysteine → Pyruvate + NH3 + Alkyl thiol in the cytosol. S-Alkyl-L-cysteine alkylthiol-lyase (deaminating) (EC 4.4.1.13, 4.4.1.6, 4.4.1.8), encoded by NZ_CP016278_1_1346368_1345160. KEGG R02953; MetaNetX MNXR107849.
- H2O + H+ + S-Aryl-L-cysteine → Pyruvate + NH3 + RSH in the cytosol. RS-CH2-CH(NH3+)COO- thiol-lyase (deaminating) (EC 4.4.1.13, 4.4.1.6, 4.4.1.8), encoded by NZ_CP016278_1_1346368_1345160. KEGG R03528; MetaNetX MNXR108231.
- H2O + (2R)-2-azaniumyl-4-{[(2R)-2-azaniumyl-2-carboxylatoethyl]sulfanyl}butanoate → Pyruvate + NH3 + Homocysteine in the cytosol. L-cystathionine L-homocysteine-lyase (deaminating; pyruvate-forming) (EC 4.4.1.13, 4.4.1.6, 4.4.1.8), encoded by NZ_CP016278_1_1346368_1345160.